Folate biosynthesis - Corynebacterium sp. sy039
KEGG pathway cory00790
Organism: Corynebacterium sp. sy039 (Prokaryotes > Bacteria > Actinomycetota > Corynebacterium)
The steps and any description are KEGG's general ones. This genome's genes are matched to them by orthology.
Class: Metabolism > Metabolism of cofactors and vitamins

Tetrahydrofolate biosynthesis, GTP => THF (module M00126, complete in this genome)
1. GTP => Formamidopyrimidine nucleoside triphosphate. GTP + H2O <=> Formamidopyrimidine nucleoside triphosphate (R00428, EC 3.5.4.16). Catalysed by GTP cyclohydrolase IA: folE (FQV43_01430).
2. Formamidopyrimidine nucleoside triphosphate => 2,5-Diaminopyrimidine nucleoside triphosphate. Formamidopyrimidine nucleoside triphosphate + H2O <=> 2,5-Diaminopyrimidine nucleoside triphosphate + Formate (R05046, EC 3.5.4.16). Catalysed by GTP cyclohydrolase IA: folE.
3. 2,5-Diaminopyrimidine nucleoside triphosphate <=> 2,5-Diamino-6-(5'-triphosphoryl-3',4'-trihydroxy-2'-oxopentyl)-amino-4-oxopyrimidine (R05048, EC 3.5.4.16). Catalysed by GTP cyclohydrolase IA: folE.
4. 2,5-Diamino-6-(5'-triphosphoryl-3',4'-trihydroxy-2'-oxopentyl)-amino-4-oxopyrimidine => 7,8-Dihydroneopterin 3'-triphosphate. 7,8-Dihydroneopterin 3'-triphosphate + H2O <=> 2,5-Diamino-6-(5'-triphosphoryl-3',4'-trihydroxy-2'-oxopentyl)-amino-4-oxopyrimidine (R04639, EC 3.5.4.16). Catalysed by GTP cyclohydrolase IA: folE.
5. 7,8-Dihydroneopterin 3'-triphosphate => Dihydroneopterin phosphate. Reaction R04638. No gene is listed for this step.
6. Dihydroneopterin phosphate => 7,8-Dihydroneopterin. Reaction R04621. No gene is listed for this step.
  Alternative to steps 5-6: 7,8-Dihydroneopterin 3'-triphosphate => 7,8-Dihydroneopterin. 7,8-Dihydroneopterin 3'-triphosphate + 3 H2O <=> 7,8-Dihydroneopterin + 3 Orthophosphate (R04620, EC 3.1.3.1). Catalysed by alkaline phosphatase: phoA (FQV43_01700); alkaline phosphatase D: FQV43_02105.
7. 7,8-Dihydroneopterin => 6-(Hydroxymethyl)-7,8-dihydropterin. 7,8-Dihydroneopterin <=> Glycolaldehyde + 6-(Hydroxymethyl)-7,8-dihydropterin (R03504, EC 4.1.2.25). Catalysed by 7,8-dihydroneopterin aldolase/epimerase/oxygenase: folB (FQV43_01440).
8. 6-(Hydroxymethyl)-7,8-dihydropterin => 6-Hydroxymethyl-7,8-dihydropterin diphosphate. ATP + 6-(Hydroxymethyl)-7,8-dihydropterin <=> AMP + 6-Hydroxymethyl-7,8-dihydropterin diphosphate (R03503, EC 2.7.6.3). Catalysed by 2-amino-4-hydroxy-6-hydroxymethyldihydropteridine diphosphokinase: folK (FQV43_01445).
9. From the product of step 7: 6-(Hydroxymethyl)-7,8-dihydropterin => Dihydropteroate. 6-(Hydroxymethyl)-7,8-dihydropterin + 4-Aminobenzoate <=> Dihydropteroate + H2O (R03066, EC 2.5.1.15). Catalysed by dihydropteroate synthase: folP (FQV43_01435).
10. From the product of step 8: 6-Hydroxymethyl-7,8-dihydropterin diphosphate => Dihydropteroate. 6-Hydroxymethyl-7,8-dihydropterin diphosphate + 4-Aminobenzoate <=> Diphosphate + Dihydropteroate (R03067, EC 2.5.1.15). Catalysed by dihydropteroate synthase: folP.
11. Dihydropteroate => Dihydrofolate. ATP + Dihydropteroate + L-Glutamate <=> ADP + Orthophosphate + Dihydrofolate (R02237, EC 6.3.2.12, 6.3.2.17). Catalysed by dihydrofolate synthase / folylpolyglutamate synthase: FQV43_07795.
12. Dihydrofolate <=> Tetrahydrofolate. Tetrahydrofolate + NAD+ <=> Dihydrofolate + NADH + H+ (R00936, EC 1.5.1.3). Catalysed by dihydrofolate reductase: FQV43_02780. Alternatively: Tetrahydrofolate + NADP+ <=> Dihydrofolate + NADPH + H+ (R00939, EC 1.5.1.3). Catalysed by dihydrofolate reductase: FQV43_02780.

Further reactions
  GTP => 2,5-Diamino-6-(5-phospho-D-ribosylamino)pyrimidin-4(3H)-one. GTP + 4 H2O <=> Formate + 2,5-Diamino-6-(5-phospho-D-ribosylamino)pyrimidin-4(3H)-one + 2 Orthophosphate (R00425, EC 3.5.4.25). Catalysed by 3,4-dihydroxy 2-butanone 4-phosphate synthase / GTP cyclohydrolase II: FQV43_05420.
  Adenylated molybdopterin => Molybdoenzyme molybdenum cofactor. Adenylated molybdopterin + Molybdate <=> Molybdoenzyme molybdenum cofactor + AMP + H2O (R09735, EC 2.10.1.1). Catalysed by molybdopterin molybdotransferase: FQV43_02995.
  7,8-Dihydroneopterin => 7,8-Dihydroxanthopterin. 7,8-Dihydroneopterin + Oxygen <=> 7,8-Dihydroxanthopterin + Formate + Glycolaldehyde (R11037, EC 1.13.11.81). Catalysed by 7,8-dihydroneopterin aldolase/epimerase/oxygenase: folB.
  7,8-Dihydroneopterin <=> 7,8-Dihydromonapterin (R11073, EC 5.1.99.8). Catalysed by 7,8-dihydroneopterin aldolase/epimerase/oxygenase: folB.
  Dihydrofolate <=> Folate. Dihydrofolate + NAD+ <=> Folate + NADH + H+ (R02235, EC 1.5.1.3). Catalysed by dihydrofolate reductase: FQV43_02780.
  Folate => Tetrahydrofolate. Tetrahydrofolate + 2 NAD+ <=> Folate + 2 NADH + 2 H+ (R00937, EC 1.5.1.3). Catalysed by dihydrofolate reductase: FQV43_02780.
  Tetrahydrofolate <=> THF-L-glutamate. ATP + Tetrahydrofolate + L-Glutamate <=> ADP + Orthophosphate + THF-L-glutamate (R00942, EC 6.3.2.17). Catalysed by dihydrofolate synthase / folylpolyglutamate synthase: FQV43_07795.
  Folate => Tetrahydrofolate. Tetrahydrofolate + 2 NADP+ <=> Folate + 2 NADPH + 2 H+ (R00940, EC 1.5.1.3). Catalysed by dihydrofolate reductase: FQV43_02780.
  Dihydrofolate <=> Folate. Dihydrofolate + NADP+ <=> Folate + NADPH + H+ (R02236, EC 1.5.1.3). Catalysed by dihydrofolate reductase: FQV43_02780.
  7,8-Dihydrobiopterin => Tetrahydrobiopterin. Tetrahydrobiopterin + NADP+ <=> 7,8-Dihydrobiopterin + NADPH + H+ (R11765, EC 1.5.1.3). Catalysed by dihydrofolate reductase: FQV43_02780.
  4-Amino-4-deoxychorismate => 4-Aminobenzoate. 4-Amino-4-deoxychorismate <=> 4-Aminobenzoate + Pyruvate (R05553, EC 4.1.3.38). Catalysed by 4-amino-4-deoxychorismate lyase: FQV43_08330.
  THF-polyglutamate <=> THF-polyglutamate. ATP + THF-polyglutamate(n) + L-Glutamate <=> ADP + Orthophosphate + THF-polyglutamate(n+1) (R04241, EC 6.3.2.17). Catalysed by dihydrofolate synthase / folylpolyglutamate synthase: FQV43_07795.

Modules complete in this genome
  Tetrahydrofolate biosynthesis, GTP => THF (M00126)
